crotonyl-CoA/ethylmalonyl-CoA/hydroxybutyryl-CoA cycle (engineered) in an organism or community that the file does not name
Subsystem of GCA_000012845.1 (dienerlab/2026_strain_course), a genome-scale metabolic model of an organism or community that the file does not name. It holds 7 reactions and 3 genes.

- L-methylmalonyl-CoA <=> Succinyl-CoA in the cytosol. (R)-Methylmalonyl-CoA CoA-carbonylmutase (EC 5.4.99.2), encoded by CP000140_1_2328 and CP000140_1_2329.
- L-methylmalonyl-CoA <=> D-methylmalonyl-CoA in the cytosol. Methylmalonyl-CoA epimerase (EC 5.1.99.1), no gene assigned.
- H+ + O2 + strcoa => H2O2 + (2E)-Octadecenoyl-CoA in the cytosol. acyl-CoA oxidase (octadecanoyl-CoA), peroxisomal (EC 1.3.3.6), encoded by CP000140_1_2620.
- O2 + Palmitoyl-CoA => H2O2 + (2E)-Hexadecenoyl-CoA in the cytosol. acyl-CoA oxidase (hexadecanoyl-CoA), peroxisomal (EC 1.3.3.6), encoded by CP000140_1_2620.
- O2 + Myristoyl-CoA => H2O2 + (2E)-Tetradecenoyl-CoA in the cytosol. acyl-CoA oxidase (EC 1.3.3.6), encoded by CP000140_1_2620.
- O2 + Lauroyl-CoA => H2O2 + (2E)-Dodecenoyl-CoA in the cytosol. acyl-CoA oxidase (dodecanoyl-CoA), peroxisomal (EC 1.3.3.6), encoded by CP000140_1_2620.
- O2 + Decanoyl-CoA => H2O2 + (2E)-Decenoyl-CoA in the cytosol. acyl-CoA oxidase (decanoyl-CoA), peroxisomal (EC 1.3.3.6), encoded by CP000140_1_2620.

Genes: CP000140_1_2328, CP000140_1_2329, CP000140_1_2620